165185.0 (lanl/friendlyNets): Folate biosynthesis
Organism: uncultured Eubacterium sp.
10 reactions and 6 genes.
The model file names no subsystems; reactions are grouped by the subsystem or pathway that their identifiers have in BiGG, VMH, KEGG or MetaCyc, so a group may be only a fragment of its pathway.

1. ATP:2-amino-4-hydroxy-6-hydroxymethyl-7,8-dihydropteridine 6'-pyrophosphotransferase, EC 2.7.6.3
   6-hydroxymethyl dihydropterin + ATP => AMP + H+ + 2-Amino-4-hydroxy-6-hydroxymethyl-7-8-dihydropteridinediphosphate  (cytosol)
   Genes: SCK00967.1

2. 2-amino-4-hydroxy-6-hydroxymethyl-7,8-dihydropteridine-diphosphate:4-aminobenzoate 2-amino-4-hydroxydihydropteridine-6-methenyltransferase, EC 2.5.1.15
   ABEE + 2-Amino-4-hydroxy-6-hydroxymethyl-7-8-dihydropteridinediphosphate => PPi + H+ + Dihydropteroate  (cytosol)
   Genes: SCK00970.1 or SCK00967.1

3. 2-amino-4-hydroxy-6-hydroxymethyl-7,8-dihydropteridine:4-aminobenzoate 2-amino-4-hydroxydihydropteridine-6-methenyltransferase, EC 2.5.1.15
   ABEE + 6-hydroxymethyl dihydropterin <=> H2O + Dihydropteroate  (cytosol)
   Genes: SCK00970.1 or SCK00967.1

4. 7,8-dihydropteroate:L-glutamate ligase (ADP-forming), EC 6.3.2.12, 6.3.2.17
   ATP + L-Glutamate + Dihydropteroate => ADP + Phosphate + H+ + Dihydrofolate  (cytosol)
   Genes: SCK00935.1 and SCK00935.1

5. GTP 8,9-hydrolase, EC 3.5.4.16
   H2O + GTP => Formamidopyrimidine nucleoside triphosphate  (cytosol)
   Genes: SCK00976.1

6. formamidopyrimidine nucleoside triphosphate amidohydrolase, EC 3.5.4.16
   Formamidopyrimidine nucleoside triphosphate + H2O <=> 2,5-Diaminopyrimidine nucleoside triphosphate + Formate + H+  (cytosol)
   Genes: SCK00976.1

7. 2,5-Diaminopyrimidine nucleoside triphosphate mutase, EC 3.5.4.16
   2,5-Diaminopyrimidine nucleoside triphosphate <=> 2,5-Diamino-6-(5'-triphosphoryl-3',4'-trihydroxy-2'-oxopentyl)- amino-4-oxopyrimidine  (cytosol)
   Genes: SCK00976.1

8. 2-Amino-4-hydroxy-6-(erythro-1,2,3-trihydroxypropyl) dihydropteridine triphosphate hydrolase, EC 3.5.4.16
   2,5-Diamino-6-(5'-triphosphoryl-3',4'-trihydroxy-2'-oxopentyl)- amino-4-oxopyrimidine => 7,8-Dihydroneopterin 3'-triphosphate + H2O  (cytosol)
   Genes: SCK00976.1 or SCJ82277.1

9. 2-Amino-4-hydroxy-6-(erythro-1,2,3-trihydroxypropyl) dihydropteridine triphosphate phosphohydrolase (alkaline optimum), EC 3.1.3.1
   3 H2O + 7,8-Dihydroneopterin 3'-triphosphate => Dihydroneopterin + 3 Phosphate + 3 H+  (cytosol)
   Genes: SCK00974.1

10. Tetrahydrofolate:L-glutamate gamma-ligase (ADP-forming), EC 6.3.2.17
   ATP + L-Glutamate + Tetrahydrofolate => THF-L-glutamate + ADP + Phosphate + H+  (cytosol)
   Genes: SCK00935.1